Skeletal Muscle ['T3(81427)'] (ACabbia/tissueModels-distance): O-Glycan biosynthesis
Organism: an organism or community that the file does not name
7 reactions and 20 genes.
The model file names no subsystems; reactions are grouped by the subsystem or pathway that their identifiers have in BiGG, VMH, KEGG or MetaCyc, so a group may be only a fragment of its pathway.

- protein-linked serine or threonine residue (O-glycosylation site) + UDP-N-acetyl-D-galactosamine(2-) → 0.2 Tn antigen + H+ + UDP(3-) in the Golgi apparatus. GalNAc transferase, Golgi apparatus, encoded by HGNC:19873 or HGNC:19875 or HGNC:19877 or HGNC:21531 or HGNC:22946 or HGNC:23242 or HGNC:4123 or HGNC:4124 or HGNC:4125 or HGNC:4126 or HGNC:4127 or HGNC:4128 or HGNC:4129 or HGNC:4130 or HGNC:4131.
- Tn antigen + UDP-N-acetyl-alpha-D-glucosamine(2-) → Core 3 + H+ + UDP(3-) in the Golgi apparatus. Core 3 beta-GlcNAc-transferase, Golgi apparatus (EC 2.4.1.147), encoded by HGNC:24141.
- Core 3 + UDP-N-acetyl-alpha-D-glucosamine(2-) → Core 4 + H+ + UDP(3-) in the Golgi apparatus. Core 4 beta6-GalNAc-transferase, Golgi apparatus (EC 2.4.1.148), encoded by HGNC:4205.
- Tn antigen + UDP-N-acetyl-alpha-D-glucosamine(2-) → Core 6 + H+ + UDP(3-) in the Golgi apparatus. Core 6 beta-GlcNAc-transferase A, Golgi apparatus, encoded by HGNC:4203.
- Core 6 + UDP-D-galactose(2-) → F1alpha + H+ + UDP(3-) in the Golgi apparatus. N-acetylgalactosamine 4-beta-galactosyltransferase, Golgi apparatus, no gene assigned.
- Tn antigen + UDP-D-galactose(2-) → T antigen (core 1) + H+ + UDP(3-) in the Golgi apparatus. N-acetylgalactosamine 3-beta-galactosyltransferase, Golgi apparatus (EC 2.4.1.122), encoded by HGNC:24337.
- T antigen (core 1) + UDP-N-acetyl-alpha-D-glucosamine(2-) → Core 2 + H+ + UDP(3-) in the Golgi apparatus. Core 2 acetylglucosaminyltransferase, Golgi apparatus (EC 2.4.1.102), encoded by HGNC:17973 or HGNC:4203 or HGNC:4205.